Porphyrin and Chlorophyll Metabolism in Pseudomonas putida KT2440
Subsystem of MD2 (SystemsBioinformatics/pub-data), a genome-scale metabolic model of Pseudomonas putida KT2440. It holds 33 reactions and 32 genes.

- Fe2+ + Protoporphyrin => 2 H+ + Protoheme in the cytosol. Ferrochelatase (EC 4.99.1.1), encoded by PP_0744. KEGG R00310; MetaNetX MNXR99471.
- Farnesyl diphosphate + H2O + Protoheme => Heme O + Diphosphate in the cytosol. Heme O synthase (EC 2.5.1.-), encoded by PP_0816 or PP_0110. KEGG R07411; MetaNetX MNXR100596.
- L-Glutamyl-tRNA(Glu) + H+ + NADPH => L-Glutamate 1-semialdehyde + NADP+ + TRNA (Glu) in the cytosol. Glutamyl-tRNA reductase (EC 1.2.1.70), encoded by PP_0732. KEGG R04109; MetaNetX MNXR100294.
- L-Glutamate 1-semialdehyde => 5-Amino-4-oxopentanoate in the cytosol. Glutamate-1-semialdehyde aminotransferase (EC 5.4.3.8), encoded by PP_4784. KEGG R02272; MetaNetX MNXR99850.
- 2 5-Amino-4-oxopentanoate => 2 H2O + H+ + Porphobilinogen in the cytosol. Porphobilinogen synthase (EC 4.2.1.24), encoded by PP_3322 or PP_2913. KEGG R00036; MetaNetX MNXR103095.
- H2O + 4 Porphobilinogen => Hydroxymethylbilane + 4 Ammonium in the cytosol. Hydroxymethylbilane synthase (EC 2.5.1.61, 4.3.1.8), encoded by PP_0186. KEGG R00084; MetaNetX MNXR100658.
- Hydroxymethylbilane => H2O + Uroporphyrinogen III in the cytosol. Uroporphyrinogen-III synthase (EC 4.2.1.75), encoded by PP_0187. KEGG R03165; MetaNetX MNXR105139.
- 2 S-Adenosyl-L-methionine + Uroporphyrinogen III => 2 S-Adenosyl-L-homocysteine + Dihydrosirohydrochlorin + H+ in the cytosol. Uroporphyrinogen methyltransferase (EC 2.1.1.107), encoded by PP_2090 or PP_3999. KEGG R03194; MetaNetX MNXR105137.
- S-Adenosyl-L-methionine + Dihydrosirohydrochlorin => S-Adenosyl-L-homocysteine + H+ + Precorrin 3 A in the cytosol. Precorrin-2 C20-methyltransferase (EC 2.1.1.130), encoded by PP_4827. KEGG R03948; MetaNetX MNXR102394.
- H+ + 0.5 O2 + Precorrin 3 A => Precorrin 3B in the cytosol. Precorrin 3A + Oxygen <=> Precorrin 3B, encoded by PP_4829. MetaNetX MNXR103403.
- S-Adenosyl-L-methionine + Precorrin 3B => S-Adenosyl-L-homocysteine + 3 H+ + Precorrin 4 in the cytosol. Precorrin-3B C17-methyltransferase (EC 2.1.1.131), encoded by PP_4826. KEGG R05180; MetaNetX MNXR102393.
- S-Adenosyl-L-methionine + Precorrin 4 => S-Adenosyl-L-homocysteine + H+ + Precorrin 5 in the cytosol. Precorrin-4 C11-methyltransferase (EC 2.1.1.133), encoded by PP_3410. KEGG R05181; MetaNetX MNXR102392.
- S-Adenosyl-L-methionine + H2O + Precorrin 5 => Acetate + S-Adenosyl-L-homocysteine + H+ + Precorrin 6A in the cytosol. Precorrin 5 <=> Precorrin 6X (EC 2.1.1.152), encoded by PP_3763. KEGG R05219; MetaNetX MNXR103404.
- H+ + NADPH + Precorrin 6A => NADP+ + Precorrin 6B in the cytosol. Precorrin-6A reductase (EC 1.3.1.54), encoded by PP_4832. KEGG R05150; MetaNetX MNXR102396.
- 2 S-Adenosyl-L-methionine + Precorrin 6B => 2 S-Adenosyl-L-homocysteine + CO2 + 2 H+ + Precorrin 8 in the cytosol. Precorrin-6Y C5,15-methyltransferase (decarboxylating) (EC 2.1.1.132), encoded by PP_4830. MetaNetX MNXR102397.
- H+ + Precorrin 8 => Hydrogenobyrinate in the cytosol. Precorrin-8X methylmutase (EC 5.4.1.2, 5.4.99.61), encoded by PP_4828. MetaNetX MNXR102398.
- 2 ATP + 2 L-Glutamine + H2O + Hydrogenobyrinate => 2 ADP + 2 L-Glutamate + H+ + Hydrogenobyrinate a,c diamide + Diphosphate in the cytosol. Hydrogenobyrinate  <=> Hydrogenobyrinate a,c diamide, encoded by PP_1673. MetaNetX MNXR103405.
- ATP + Co2+ + H2O + Hydrogenobyrinate a,c diamide => ADP + Cob(II)yrinate a,c diamide + 2 H+ + Phosphate in the cytosol. Cobaltochelatase (EC 6.6.1.2), encoded by PP_3507. KEGG R05227; MetaNetX MNXR96825.
- 2 Cob(II)yrinate a,c diamide + NADH => 2 Cob(I)yrinate a,c diamide + H+ + NAD+ in the cytosol. Cob(II)yrinic acid a,c-diamide reductase, encoded by PP_1674. MetaNetX MNXR96983.
- ATP + Cob(I)yrinate a,c diamide + H+ => Adenosyl cobyrinate diamide + Inorganic triphosphate in the cytosol. Cob(I)yrinic acid a,c-diamide adenosyltransferase (EC 2.5.1.17), encoded by PP_1672. MetaNetX MNXR96982.
- Adenosyl cobyrinate diamide + 4 ATP + 4 L-Glutamine + 4 H2O => Adenosyl-cobyric acid + 4 ADP + 4 L-Glutamate + 4 H+ + 4 Phosphate in the cytosol. Adenosylcobyric acid synthase (glutamine-hydrolysing) (EC 6.3.5.10), encoded by PP_1677. MetaNetX MNXR95441.
- Adenosyl-cobyric acid + 1-Aminopropan-2-ol + ATP => Adenosyl cobinamide + ADP + H+ + Phosphate in the cytosol. Adenosylcobinamide-phosphate synthase (EC 6.3.1.10), encoded by PP_1675 and PP_1676. KEGG R07302; MetaNetX MNXR95438.
- Adenosyl cobinamide + ATP => Adenosyl cobinamide phosphate + ADP + H+ in the cytosol. Adenosyl cobinamide kinase (EC 2.7.1.156), encoded by PP_1678. KEGG R05221; MetaNetX MNXR95465.
- Adenosyl cobinamide phosphate + GTP + H+ => Adenosine-GDP-cobinamide + Diphosphate in the cytosol. Adenosyl cobinamide phosphate guanyltransferase (EC 2.7.7.62), encoded by PP_1678. KEGG R05222; MetaNetX MNXR95216.
- Adenosine-GDP-cobinamide + N1-(alpha-D-ribosyl)-5,6-dimethylbenzimidazole => Adenosylcobalamin + GMP + H+ in the cytosol. Adenosylcobalamin 5'-phosphate synthase (EC 2.7.8.26), encoded by PP_1681. KEGG R05223; MetaNetX MNXR95469.
- Adenosyl-cobyric acid + D-1-Aminopropan-2-ol O-phosphate + ATP => Adenosyl cobinamide phosphate + ADP + H+ + Phosphate in the cytosol. Adenosylcobinamide-phosphate synthase (EC 6.3.1.10), encoded by PP_1675 and PP_1676. KEGG R06529; MetaNetX MNXR95439.
- Dihydrosirohydrochlorin + NAD+ => H+ + NADH + Sirohydrochlorin in the cytosol. Sirohydrochlorin dehydrogenase (NAD) (EC 1.3.1.76), encoded by PP_3999. KEGG R03947; MetaNetX MNXR104373.
- Fe2+ + Sirohydrochlorin => 3 H+ + Siroheme in the cytosol. Sirohydrochlorin ferrochelatase (EC 4.99.1.4), encoded by PP_3999. KEGG R02864; MetaNetX MNXR104375.
- 4 H+ + Uroporphyrinogen III => 4 CO2 + Coproporphyrinogen III in the cytosol. Uroporphyrinogen decarboxylase (uroporphyrinogen III) (EC 4.1.1.37), encoded by PP_5074. KEGG R03197; MetaNetX MNXR105140.
- Coproporphyrinogen III + 2 H+ + O2 => 2 CO2 + 2 H2O + Protoporphyrinogen IX in the cytosol. Coproporphyrinogen oxidase (O2 required) (EC 1.3.3.3), encoded by PP_0073. KEGG R03220; MetaNetX MNXR96880.
- 2 S-Adenosyl-L-methionine + Coproporphyrinogen III => 2 CO2 + 2 5'-Deoxyadenosine + 2 L-Methionine + Protoporphyrinogen IX in the cytosol. Oxygen Independent coproporphyrinogen-III oxidase (EC 1.3.98.3, 1.3.99.22), encoded by PP_4264. KEGG R06895; MetaNetX MNXR96881.
- N1-(5-Phospho-alpha-D-ribosyl)-5,6-dimethylbenzimidazole + H2O => Phosphate + N1-(alpha-D-ribosyl)-5,6-dimethylbenzimidazole in the cytosol. Alpha-ribazole 5-phosphate phosphatase (EC 3.1.3.73), encoded by PP_1680. KEGG R04594; MetaNetX MNXR104116.
- 4 H+ + Uroporphyrinogen I => 4 CO2 + Coproporphyrinogen I in the cytosol. Uroporphyrinogen decarboxylase (uroporphyrinogen I) (EC 4.1.1.37), encoded by PP_5074. KEGG R04972; MetaNetX MNXR105141.

Genes: PP_1678, PP_1675, PP_1676, PP_1677, PP_1681, PP_3507, PP_0073, PP_4264, PP_1672, PP_1674, PP_0744, PP_4784, PP_0732, PP_0816, PP_0110, PP_0186, PP_3410, PP_4826, PP_4827, PP_4832, PP_4830, PP_4828, PP_3322, PP_2913, PP_4829, PP_3763, PP_1673, PP_1680, PP_3999, PP_2090, PP_0187, PP_5074